Cardiolipin Biosynthesis CL(a-13:0/i-13:0/i-21:0/18:2(9Z,11Z))[rac] (SMP0556977, PW588553)

Organism: Bos taurus
Category: Metabolite Pathway / Metabolic
Propagated by homology from SMP0379847

Summary
Cardiolipin (CL) is an important component of the inner mitochondrial membrane where it constitutes about 20% of the total lipid composition. It is essential for the optimal function of numerous enzymes that are involved in mitochondrial energy metabolism (Wikipedia). Cardiolipin biosynthesis occurs mainly in the mitochondria, but there also exists an alternative synthesis route for CDP-diacylglycerol that takes place in the endoplasmic reticulum. This second route may supplement this pathway. All membrane-localized enzymes are coloured dark green in the image. First, dihydroxyacetone phosphate (or glycerone phosphate) from glycolysis is used by the cytosolic enzyme glycerol-3-phosphate dehydrogenase [NAD(+)] to synthesize sn-glycerol 3-phosphate. Second, the mitochondrial outer membrane enzyme glycerol-3-phosphate acyltransferase esterifies an acyl-group to the sn-1 position of sn-glycerol 3-phosphate to form 1-acyl-sn-glycerol 3-phosphate (lysophosphatidic acid or LPA). Third, the enzyme 1-acyl-sn-glycerol-3-phosphate acyltransferase converts LPA into phosphatidic acid (PA or 1,2-diacyl-sn-glycerol 3-phosphate) by esterifying an acyl-group to the sn-2 position of the glycerol backbone. PA is then transferred to the inner mitochondrial membrane to continue cardiolipin synthesis. Fourth, magnesium-dependent phosphatidate cytidylyltransferase catalyzes the conversion of PA into CDP-diacylglycerol. Fifth, CDP-diacylglycerol--glycerol-3-phosphate 3-phosphatidyltransferase synthesizes phosphatidylglycerophosphate (PGP). Sixth, phosphatidylglycerophosphatase and protein-tyrosine phosphatase dephosphorylates PGP to form phosphatidylglycerol (PG). Last, cardiolipin synthase catalyzes the synthesis of cardiolipin by transferring a phosphatidyl group from a second CDP-diacylglycerol to PG. It requires a divalent metal cation cofactor.

Proteins
Glycerol-3-phosphate dehydrogenase [NAD(+)], cytoplasmic (GPD1, Q5EA88); Glycerol-3-phosphate dehydrogenase [NAD(+)], cytoplasmic (GPD1, Q2HJE6); Phosphatidate cytidylyltransferase 2 (CDS2, A0JNC1); CDP-diacylglycerol--glycerol-3-phosphate 3-phosphatidyltransferase, mitochondrial (PGS1, Q2KJ28); Glycerol-3-phosphate acyltransferase; 1-Acyl-sn-glycerol-3-phosphate acyltransferase epsilon; Phosphatidylglycerophosphatase and protein-tyrosine phosphatase 1; Cardiolipin synthase

Genes in the diagram
GPAM, AGPAT4, PTPMT1, CRLS1

Metabolites
Anteisotridecanoyl-CoA; CDP-DG(a-13:0/i-13:0); CDP-DG(i-21:0/18:2(9Z,11Z)); Coenzyme A; Cytidine monophosphate; Cytidine triphosphate; Dihydroxyacetone phosphate; Glycerol 3-phosphate; Hydrogen Ion; Isotridecanoyl-CoA; LysoPA(a-13:0/0:0); NAD; NADH; PA(a-13:0/i-13:0); PG(16:0/16:0); PGP(a-13:0/i-13:0); Phosphate; Pyrophosphate; Water

Reactions among these elements
1. Dihydroxyacetone phosphate + NADH => Glycerol 3-phosphate + NAD; catalyst: Glycerol-3-phosphate dehydrogenase [NAD(+)], cytoplasmic (GPD1)
2. Anteisotridecanoyl-CoA + Glycerol 3-phosphate => Coenzyme A + LysoPA(a-13:0/0:0); catalyst: Glycerol-3-phosphate acyltransferase
3. LysoPA(a-13:0/0:0) + Isotridecanoyl-CoA => PA(a-13:0/i-13:0) + Coenzyme A; catalyst: 1-Acyl-sn-glycerol-3-phosphate acyltransferase epsilon
4. Cytidine triphosphate + PA(a-13:0/i-13:0) => Pyrophosphate + CDP-DG(a-13:0/i-13:0); catalyst: Phosphatidate cytidylyltransferase 2
5. CDP-DG(a-13:0/i-13:0) + Glycerol 3-phosphate => PGP(a-13:0/i-13:0) + Cytidine monophosphate; catalyst: CDP-diacylglycerol--glycerol-3-phosphate 3-phosphatidyltransferase, mitochondrial

References
PMID 16305752, PMID 16276094, PMID 19393038